A KEGG organism pathway
Organism: Rickettsia sp. 2024-CO-Wats (Prokaryotes > Bacteria > Alphaproteobacteria > Rickettsia)
Projected from a reference pathway through KEGG orthologs, so not all of it need apply to this organism.
Only part of this genome's gene assignments is listed here.

## Reactions
Enzyme N6-(dihydrolipoyl)lysine => Enzyme N6-(lipoyl)lysine. Enzyme N6-(dihydrolipoyl)lysine + NAD+ <=> Enzyme N6-(lipoyl)lysine + NADH + H+ (R07618, EC 1.8.1.4). Catalysed by dihydrolipoyl dehydrogenase: lpdA (ACE5D9_02120), lpdA (ACE5D9_04600).

This pathway is Valine, leucine and isoleucine degradation - Rickettsia sp. 2024-CO-Wats.
KEGG pathway riz00280
Class: Metabolism > Amino acid metabolism
